AGORA2 Veillonella sp ACP1: Glycerophospholipid metabolism
Organism: Veillonella sp ACP1
94 reactions and 10 genes.

reaction | equation | compartment | EC | gene rule | PMID
13PPDHr: 1,3-propanediol dehydrogenase, reversible | 3-Hydroxypropanal + proton + Nicotinamide adenine dinucleotide - reduced <-> Propane-1,3-diol + Nicotinamide adenine dinucleotide | cytosol | 1.1.1.202 | HMPREF1151_RS06870 | -
AHCYSNS: S-adenosylhomocysteine nucleosidase | S-Adenosyl-L-homocysteine + Water -> Adenine + S-Ribosyl-L-homocysteine | cytosol | 3.2.2.9 | - | -
AIHPDCOATA: 14-methyl-hexa-decanoyl-ACP[acyl-carrier-protein] transferase | 14-methyl-hexa-decanoyl-ACP + Coenzyme A <-> acyl carrier protein + fa12coa,Anteiso-C17:0 CoA Anteisoheptadecanoyl-CoA | cytosol | 2.3.1.180 | HMPREF1151_RS02095 | -
2MBCOATA: 2-methylbutanoyl-CoA[acyl-carrier-protein] transferase | 2-methylbutanoyl-CoA(4-) + acyl carrier protein <-> 2-methylbutanoyl-ACP,2-methylbutyryl-ACP + Coenzyme A | cytosol | 2.3.1.180 | HMPREF1151_RS02095 | -
AIPDCOATA: 12-methyl-tetra-decanoyl-ACP[acyl-carrier-protein] transferase | 12-methyl-tetra-decanoyl-ACP + Coenzyme A <-> acyl carrier protein + fa4coa,Anteiso-C15:0 CoA Anteisopentadecanoyl-CoA | cytosol | 2.3.1.180 | HMPREF1151_RS02095 | -
IBCOATA: 2-methylpropionyl-CoA[acyl-carrier-protein] transferase | acyl carrier protein + isobutyryl-CoA(4-) <-> 2-methylpropionyl-ACP,isobutyryl-ACP + Coenzyme A | cytosol | 2.3.1.180 | HMPREF1151_RS02095 | -
IHDCOATA: 14-methyl-pentadecanoyl-ACP[acyl-carrier-protein] transferase | 14-methyl-pentadecanoyl-ACP + Coenzyme A <-> acyl carrier protein + fa6coa,Iso-C16:0 CoA Isohexadecanoyl-CoA | cytosol | 2.3.1.180 | HMPREF1151_RS02095 | -
IHPDCOATA: 15-methyl-hexa-decanoyl-ACP[acyl-carrier-protein] transferase | 15-methyl-hexa-decanoyl-ACP + Coenzyme A <-> acyl carrier protein + fa11coa, Iso-C17:0 CoA Isoheptadecanoyl-CoA | cytosol | 2.3.1.180 | HMPREF1151_RS02095 | -
IPDCOATA: 13-methyl-tetra-decanoyl-ACP[acyl-carrier-protein] transferase | 13-methyl-tetra-decanoyl-ACP + Coenzyme A <-> acyl carrier protein + fa3coa,Iso-C15:0 CoA Isopentadecanoyl-CoA | cytosol | 2.3.1.180 | HMPREF1151_RS02095 | -
ITDCOATA: 12-methyl-tridecanoyl-ACP[acyl-carrier-protein] transferase | 12-methyl-tridecanoyl-ACP + Coenzyme A <-> acyl carrier protein + fa1coa,Iso-C14:0 CoA Isotetradecanoyl-CoA | cytosol | 2.3.1.180 | HMPREF1151_RS02095 | -
IVCOATA: 3-methylbutanoyl-CoA[acyl-carrier-protein] transferase | acyl carrier protein + Isovaleryl-CoA <-> 3-methylbutanoyl-ACP,isovaleryl-ACP + Coenzyme A | cytosol | 2.3.1.180 | HMPREF1151_RS02095 | -
PMTCOATA: hexadecanoyl-ACP[acyl-carrier-protein] transferase | Coenzyme A + Palmitoyl-ACP (n-C16:0ACP) <-> acyl carrier protein + Palmitoyl-CoA (n-C16:0CoA) | cytosol | 2.3.1.180 | HMPREF1151_RS02095 | -
STCOATA: stearyl-ACP[acyl-carrier-protein] transferase | Coenzyme A + Octadecanoyl-ACP (n-C18:0ACP) <-> acyl carrier protein + Stearoyl-CoA (n-C18:0CoA) | cytosol | 2.3.1.180 | HMPREF1151_RS02095 | -
TDCOATA: tetradecanoyl-ACP[acyl-carrier-protein] transferase | Coenzyme A + Myristoyl-ACP (n-C14:0ACP) <-> acyl carrier protein + Tetradecanoyl-CoA (n-C14:0CoA) | cytosol | 2.3.1.180 | HMPREF1151_RS02095 | -
ACOAAGPAT140: myristoyl-1-acylglycerol-3-phosphate O-acyltransferase | 1-tetradecanoyl-sn-glycerol 3-phosphate + Tetradecanoyl-CoA (n-C14:0CoA) -> Coenzyme A + 1,2-ditetradecanoyl-sn-glycerol 3-phosphate | cytosol | 2.3.1.51 | HMPREF1151_RS04920 | -
DASYN140: CDP-diacylglycerol synthetase (n-C14:0) | CTP + proton + 1,2-ditetradecanoyl-sn-glycerol 3-phosphate -> CDP-1,2-ditetradecanoylglycerol + Diphosphate | cytosol | 2.7.7.41 | HMPREF1151_RS04765 | -
PSSA140: Phosphatidylserine syntase (n-C14:0) | CDP-1,2-ditetradecanoylglycerol + L-serine -> CMP + proton + phosphatidylserine (ditetradecanoyl, n-C14:0) | cytosol | 2.7.8.8 | HMPREF1151_RS03820 | -
PSD140: Phosphatidylserine decarboxylase (n-C14:0) | proton + phosphatidylserine (ditetradecanoyl, n-C14:0) -> Carbon dioxide + phosphatidylethanolamine (ditetradecanoyl, n-C14:0) | cytosol | 4.1.1.65 | HMPREF1151_RS03815 | -
ACOAAGPAT180: stearoyl-1-acylglycerol-3-phosphate O-acyltransferase | 1-octadecanoyl-sn-glycerol 3-phosphate + Stearoyl-CoA (n-C18:0CoA) -> Coenzyme A + 1,2-dioctadecanoyl-sn-glycerol 3-phosphate | cytosol | 2.3.1.51 | HMPREF1151_RS04920 | -
DASYN180: CDP-diacylglycerol synthetase (n-C18:0) | CTP + proton + 1,2-dioctadecanoyl-sn-glycerol 3-phosphate -> CDP-1,2-dioctadecanoylglycerol + Diphosphate | cytosol | 2.7.7.41 | HMPREF1151_RS04765 | -
PGSA180: Phosphatidylglycerol synthase (n-C18:0) | CDP-1,2-dioctadecanoylglycerol + Glycerol 3-phosphate -> CMP + proton + Phosphatidylglycerophosphate (dioctadecanoyl, n-C18:0) | cytosol | 2.7.8.5 | - | -
PGPP180: phosphatidylglycerol phosphate phosphatase (n-C18:0) | Water + Phosphatidylglycerophosphate (dioctadecanoyl, n-C18:0) -> Phosphatidylglycerol (dioctadecanoyl, n-C18:0) + hydrogenphosphate | cytosol | 3.1.3.27 | - | -
CLPNS180: stearoyl-cardiolipin synthase | 2 Phosphatidylglycerol (dioctadecanoyl, n-C18:0) <-> cardiolipin (tetraoctadecanoyl, n-C18:0) + Glycerol | cytosol | 2.7.8.- | - | -
CLPNSAI17: anteisoheptadecanoyl-cardiolipin synthase | 2 Phosphatidylglycerol (14-methyl-hexadecanoyl, anteiso-C17) <-> cardiolipin (14-methyl-hexadecanoyl, anteiso-C17) + Glycerol | cytosol | 2.7.8.- | - | -
CLPNSI17: isoheptadecanoyl-cardiolipin synthase | 2 Phosphatidylglycerol (15-methyl-hexadecanoyl, iso-C17) <-> cardiolipin (15-methyl-hexadecanoyl, iso-C17) + Glycerol | cytosol | 2.7.8.- | - | -
PSSA180: Phosphatidylserine syntase (n-C18:0) | CDP-1,2-dioctadecanoylglycerol + L-serine -> CMP + proton + phosphatidylserine (dioctadecanoyl, n-C18:0) | cytosol | 2.7.8.8 | HMPREF1151_RS03820 | -
PSD180: Phosphatidylserine decarboxylase (n-C18:0) | proton + phosphatidylserine (dioctadecanoyl, n-C18:0) -> Carbon dioxide + phosphatidylethanolamine (dioctadecanoyl, n-C18:0) | cytosol | 4.1.1.65 | HMPREF1151_RS03815 | -
ACOAAGPAT160: palmitoyl-1-acylglycerol-3-phosphate O-acyltransferase | 1-hexadecanoyl-sn-glycerol 3-phosphate + Palmitoyl-CoA (n-C16:0CoA) -> Coenzyme A + 1,2-dihexadecanoyl-sn-glycerol 3-phosphate | cytosol | 2.3.1.51 | HMPREF1151_RS04920 | -
DASYN160: CDP-diacylglycerol synthetase (n-C16:0) | CTP + proton + 1,2-dihexadecanoyl-sn-glycerol 3-phosphate -> CDP-1,2-dihexadecanoylglycerol + Diphosphate | cytosol | 2.7.7.41 | HMPREF1151_RS04765 | -
PSSA160: Phosphatidylserine syntase (n-C16:0) | CDP-1,2-dihexadecanoylglycerol + L-serine -> CMP + proton + phosphatidylserine (dihexadecanoyl, n-C16:0) | cytosol | 2.7.8.8 | HMPREF1151_RS03820 | -
PSD160: Phosphatidylserine decarboxylase (n-C16:0) | proton + phosphatidylserine (dihexadecanoyl, n-C16:0) -> Carbon dioxide + phosphatidylethanolamine (dihexadecanoyl, n-C16:0) | cytosol | 4.1.1.65 | HMPREF1151_RS03815 | -
ACOAAGPATI14: isotetradecanoyl-1-acylglycerol-3-phosphate O-acyltransferase | 1-isotetradecanoyl-sn-glycerol 3-phosphate (12-methyl-tridecanoyl, iso-C14) + fa1coa,Iso-C14:0 CoA Isotetradecanoyl-CoA -> Coenzyme A + proton + 1,2-diisotetradecanoyl-sn-glycerol 3-phosphate (12-methyl-tridecanoyl, iso-C14) | cytosol | 2.3.1.51 | HMPREF1151_RS04920 | -
DASYNI14: isotetradecanoyl-phosphatidate cytidylyltransferase | CTP + proton + 1,2-diisotetradecanoyl-sn-glycerol 3-phosphate (12-methyl-tridecanoyl, iso-C14) -> CDP-1,2-diisotetradecanoylglycerol (12-methyl-tridecanoyl, iso-C14) + Diphosphate | cytosol | 2.7.7.41 | HMPREF1151_RS04765 | -
PSSAI14: isotetradecanoyl-CDPdiacylglycerol-serine O-phosphatidyltransferase | CDP-1,2-diisotetradecanoylglycerol (12-methyl-tridecanoyl, iso-C14) + L-serine -> CMP + proton + Phosphatidylserine (12-methyl-tridecanoyl, iso-C14) | cytosol | 2.7.8.8 | HMPREF1151_RS03820 | -
PSDI14: isotetradecanoyl-phosphatidylserine decarboxylase | proton + Phosphatidylserine (12-methyl-tridecanoyl, iso-C14) -> Carbon dioxide + Phosphatidylethanolamine (12-methyl-tridecanoyl, iso-C14) | cytosol | 4.1.1.65 | HMPREF1151_RS03815 | -
G3PATI14: isotetradecanoyl-glycerol-3-phosphate O-acyltransferase | Glycerol 3-phosphate + proton + fa1coa,Iso-C14:0 CoA Isotetradecanoyl-CoA -> 1-isotetradecanoyl-sn-glycerol 3-phosphate (12-methyl-tridecanoyl, iso-C14) + Coenzyme A | cytosol | 2.3.1.15 | HMPREF1151_RS02110 and HMPREF1151_RS04905 | -
ACOAAGPATI15: isopentadecanoyl-1-acylglycerol-3-phosphate O-acyltransferase | 1-isopentadecanoyl-sn-glycerol 3-phosphate (13-methyl-tetradecanoyl, iso-C15) + fa3coa,Iso-C15:0 CoA Isopentadecanoyl-CoA -> Coenzyme A + proton + 1,2-diisopentadecanoyl-sn-glycerol 3-phosphate (13-methyl-tetradecanoyl, iso-C15) | cytosol | 2.3.1.51 | HMPREF1151_RS04920 | -
DASYNI15: isopentadecanoyl-phosphatidate cytidylyltransferase | CTP + proton + 1,2-diisopentadecanoyl-sn-glycerol 3-phosphate (13-methyl-tetradecanoyl, iso-C15) -> CDP-1,2-diisopentadecanoylglycerol (13-methyl-tetradecanoyl, iso-C15) + Diphosphate | cytosol | 2.7.7.41 | HMPREF1151_RS04765 | -
PSSAI15: isopentadecanoyl-CDPdiacylglycerol-serine O-phosphatidyltransferase | CDP-1,2-diisopentadecanoylglycerol (13-methyl-tetradecanoyl, iso-C15) + L-serine -> CMP + proton + Phosphatidylserine (13-methyl-tetradecanoyl, iso-C15) | cytosol | 2.7.8.8 | HMPREF1151_RS03820 | -
PSDI15: isopentadecanoyl-phosphatidylserine decarboxylase | proton + Phosphatidylserine (13-methyl-tetradecanoyl, iso-C15) -> Carbon dioxide + Phosphatidylethanolamine (13-methyl-tetradecanoyl, iso-C15) | cytosol | 4.1.1.65 | HMPREF1151_RS03815 | -
G3PATI15: isopentadecanoyl-glycerol-3-phosphate O-acyltransferase | Glycerol 3-phosphate + proton + fa3coa,Iso-C15:0 CoA Isopentadecanoyl-CoA -> 1-isopentadecanoyl-sn-glycerol 3-phosphate (13-methyl-tetradecanoyl, iso-C15) + Coenzyme A | cytosol | 2.3.1.15 | HMPREF1151_RS02110 and HMPREF1151_RS04905 | -
ACOAAGPATI17: isoheptadecanoyl-1-acylglycerol-3-phosphate O-acyltransferase | 1-isoheptadecanoyl-sn-glycerol 3-phosphate (15-methyl-hexadecanoyl, iso-C17) + fa11coa, Iso-C17:0 CoA Isoheptadecanoyl-CoA -> Coenzyme A + 1,2-diisoheptadecanoyl-sn-glycerol 3-phosphate (15-methyl-hexadecanoyl, iso-C17) | cytosol | 2.3.1.51 | HMPREF1151_RS04920 | -
DASYNI17: isoheptadecanoyl-phosphatidate cytidylyltransferase | CTP + proton + 1,2-diisoheptadecanoyl-sn-glycerol 3-phosphate (15-methyl-hexadecanoyl, iso-C17) -> CDP-1,2-diisoheptadecanoylglycerol (15-methyl-hexadecanoyl, iso-C17) + Diphosphate | cytosol | 2.7.7.41 | HMPREF1151_RS04765 | -
PGSAI17: isoheptadecanoyl-CDPdiacylglycerolsn-glycerol-3-phosphate 3-phosphatidyltransferase | CDP-1,2-diisoheptadecanoylglycerol (15-methyl-hexadecanoyl, iso-C17) + Glycerol 3-phosphate -> CMP + proton + Phosphatidylglycerophosphate (15-methyl-hexadecanoyl, iso-C17) | cytosol | 2.7.8.5 | - | -
PGPPI17: isoheptadecanoyl-Phosphatidylglycerophosphate phosphohydrolase | Water + Phosphatidylglycerophosphate (15-methyl-hexadecanoyl, iso-C17) -> Phosphatidylglycerol (15-methyl-hexadecanoyl, iso-C17) + hydrogenphosphate | cytosol | 3.1.3.27 | - | -
PSSAI17: isoheptadecanoyl-CDPdiacylglycerol-serine O-phosphatidyltransferase | CDP-1,2-diisoheptadecanoylglycerol (15-methyl-hexadecanoyl, iso-C17) + L-serine -> CMP + proton + Phosphatidylserine (15-methyl-hexadecanoyl, iso-C17) | cytosol | 2.7.8.8 | HMPREF1151_RS03820 | -
PSDI17: isoheptadecanoyl-phosphatidylserine decarboxylase | proton + Phosphatidylserine (15-methyl-hexadecanoyl, iso-C17) -> Carbon dioxide + Phosphatidylethanolamine (15-methyl-hexadecanoyl, iso-C17) | cytosol | 4.1.1.65 | HMPREF1151_RS03815 | -
G3PATI17: isoheptadecanoyl-glycerol-3-phosphate O-acyltransferase | Glycerol 3-phosphate + fa11coa, Iso-C17:0 CoA Isoheptadecanoyl-CoA -> 1-isoheptadecanoyl-sn-glycerol 3-phosphate (15-methyl-hexadecanoyl, iso-C17) + Coenzyme A | cytosol | 2.3.1.15 | HMPREF1151_RS04905 and HMPREF1151_RS02110 | -
ACOAAGPATI16: isohexadecanoyl-1-acylglycerol-3-phosphate O-acyltransferase | 1-isohexadecanoyl-sn-glycerol 3-phosphate (14-methyl-pentadecanoyl, iso-C16) + fa6coa,Iso-C16:0 CoA Isohexadecanoyl-CoA -> Coenzyme A + proton + 1,2-diisohexadecanoyl-sn-glycerol 3-phosphate (14-methyl-pentadecanoyl, iso-C16) | cytosol | 2.3.1.51 | HMPREF1151_RS04920 | -
DASYNI16: isohexadecanoyl-phosphatidate cytidylyltransferase | CTP + proton + 1,2-diisohexadecanoyl-sn-glycerol 3-phosphate (14-methyl-pentadecanoyl, iso-C16) -> CDP-1,2-diisohexadecanoylglycerol (14-methyl-pentadecanoyl, iso-C16) + Diphosphate | cytosol | 2.7.7.41 | HMPREF1151_RS04765 | -
PSSAI16: isohexadecanoyl-CDPdiacylglycerol-serine O-phosphatidyltransferase | CDP-1,2-diisohexadecanoylglycerol (14-methyl-pentadecanoyl, iso-C16) + L-serine -> CMP + proton + Phosphatidylserine (14-methyl-pentadecanoyl, iso-C16) | cytosol | 2.7.8.8 | HMPREF1151_RS03820 | -
PSDI16: isohexadecanoyl-phosphatidylserine decarboxylase | proton + Phosphatidylserine (14-methyl-pentadecanoyl, iso-C16) -> Carbon dioxide + Phosphatidylethanolamine (14-methyl-pentadecanoyl, iso-C16) | cytosol | 4.1.1.65 | HMPREF1151_RS03815 | -
G3PATI16: isohexadecanoyl-glycerol-3-phosphate O-acyltransferase | Glycerol 3-phosphate + proton + fa6coa,Iso-C16:0 CoA Isohexadecanoyl-CoA -> 1-isohexadecanoyl-sn-glycerol 3-phosphate (14-methyl-pentadecanoyl, iso-C16) + Coenzyme A | cytosol | 2.3.1.15 | HMPREF1151_RS04905 and HMPREF1151_RS02110 | -
ACOAAGPATAI15: anteisopentadecanoyl-1-acylglycerol-3-phosphate O-acyltransferase | 1-anteisopentadecanoyl-sn-glycerol 3-phosphate (12-methyl-tetradecanoyl, anteiso-C15) + fa4coa,Anteiso-C15:0 CoA Anteisopentadecanoyl-CoA -> Coenzyme A + proton + 1,2-dianteisopentadecanoyl-sn-glycerol 3-phosphate (12-methyl-tetradecanoyl, anteiso-C15) | cytosol | 2.3.1.51 | HMPREF1151_RS04920 | -
DASYNAI15: anteisopentadecanoyl-phosphatidate cytidylyltransferase | CTP + proton + 1,2-dianteisopentadecanoyl-sn-glycerol 3-phosphate (12-methyl-tetradecanoyl, anteiso-C15) -> CDP-1,2-dianteisopentadecanoylglycerol (12-methyl-tetradecanoyl, anteiso-C15) + Diphosphate | cytosol | 2.7.7.41 | HMPREF1151_RS04765 | -
PSSAAI15: anteisopentadecanoyl-CDPdiacylglycerol-serine O-phosphatidyltransferase | CDP-1,2-dianteisopentadecanoylglycerol (12-methyl-tetradecanoyl, anteiso-C15) + L-serine -> CMP + proton + Phosphatidylserine (12-methyl-tetradecanoyl, anteiso-C15) | cytosol | 2.7.8.8 | HMPREF1151_RS03820 | -
PSDAI15: anteisopentadecanoyl-phosphatidylserine decarboxylase | proton + Phosphatidylserine (12-methyl-tetradecanoyl, anteiso-C15) -> Carbon dioxide + Phosphatidylethanolamine (12-methyl-tetradecanoyl, anteiso-C15) | cytosol | 4.1.1.65 | HMPREF1151_RS03815 | -
G3PATAI15: anteisopentadecanoyl-glycerol-3-phosphate O-acyltransferase | fa4coa,Anteiso-C15:0 CoA Anteisopentadecanoyl-CoA + Glycerol 3-phosphate + proton -> 1-anteisopentadecanoyl-sn-glycerol 3-phosphate (12-methyl-tetradecanoyl, anteiso-C15) + Coenzyme A | cytosol | 2.3.1.15 | HMPREF1151_RS02110 and HMPREF1151_RS04905 | -
ACOAAGPATAI17: anteisoheptadecanoyl-1-acylglycerol-3-phosphate O-acyltransferase | 1-anteisoheptadecanoyl-sn-glycerol 3-phosphate (14-methyl-hexadecanoyl, anteiso-C17) + fa12coa,Anteiso-C17:0 CoA Anteisoheptadecanoyl-CoA -> Coenzyme A + 1,2-dianteisoheptadecanoyl-sn-glycerol 3-phosphate (14-methyl-hexadecanoyl, anteiso-C17) | cytosol | 2.3.1.51 | HMPREF1151_RS04920 | -
DASYNAI17: anteisoheptadecanoyl-phosphatidate cytidylyltransferase | CTP + proton + 1,2-dianteisoheptadecanoyl-sn-glycerol 3-phosphate (14-methyl-hexadecanoyl, anteiso-C17) -> CDP-1,2-dianteisoheptadecanoylglycerol (14-methyl-hexadecanoyl, anteiso-C17) + Diphosphate | cytosol | 2.7.7.41 | HMPREF1151_RS04765 | -
PGSAAI17: anteisoheptadecanoyl-CDPdiacylglycerolsn-glycerol-3-phosphate 3-phosphatidyltransferase | CDP-1,2-dianteisoheptadecanoylglycerol (14-methyl-hexadecanoyl, anteiso-C17) + Glycerol 3-phosphate -> CMP + proton + Phosphatidylglycerophosphate (14-methyl-hexadecanoyl, anteiso-C17) | cytosol | 2.7.8.5 | - | -
PGPPAI17: anteisoheptadecanoyl-Phosphatidylglycerophosphate phosphohydrolase | Water + Phosphatidylglycerophosphate (14-methyl-hexadecanoyl, anteiso-C17) -> Phosphatidylglycerol (14-methyl-hexadecanoyl, anteiso-C17) + hydrogenphosphate | cytosol | 3.1.3.27 | - | -
PSSAAI17: anteisoheptadecanoyl-CDPdiacylglycerol-serine O-phosphatidyltransferase | CDP-1,2-dianteisoheptadecanoylglycerol (14-methyl-hexadecanoyl, anteiso-C17) + L-serine -> CMP + proton + Phosphatidylserine (14-methyl-hexadecanoyl, anteiso-C17) | cytosol | 2.7.8.8 | HMPREF1151_RS03820 | -
PSDAI17: anteisoheptadecanoyl-phosphatidylserine decarboxylase | proton + Phosphatidylserine (14-methyl-hexadecanoyl, anteiso-C17) -> Carbon dioxide + Phosphatidylethanolamine (14-methyl-hexadecanoyl, anteiso-C17) | cytosol | 4.1.1.65 | HMPREF1151_RS03815 | -
G3PATAI17: anteisoheptadecanoyl-glycerol-3-phosphate O-acyltransferase | fa12coa,Anteiso-C17:0 CoA Anteisoheptadecanoyl-CoA + Glycerol 3-phosphate -> 1-anteisoheptadecanoyl-sn-glycerol 3-phosphate (14-methyl-hexadecanoyl, anteiso-C17) + Coenzyme A | cytosol | 2.3.1.15 | HMPREF1151_RS04905 and HMPREF1151_RS02110 | -
CHCOAL: 6-carboxyhexanoate-CoA ligase | ATP + Coenzyme A + Pimelate -> AMP + Pimeloyl-CoA + Diphosphate | cytosol | 6.2.1.14 | HMPREF1151_RS04055 | -
G3PAT120: glycerol-3-phosphate acyltransferase (C12:0) | Dodecanoyl-ACP (n-C12:0ACP) + Glycerol 3-phosphate -> 1-acyl-sn-glycerol 3-phosphate(2-) + acyl carrier protein | cytosol | 2.3.1.15 | HMPREF1151_RS02110 and HMPREF1151_RS04905 | -
AGPAT120: 1-tetradecanoyl-sn-glycerol 3-phosphate O-acyltransferase (n-C12:0) | 1-acyl-sn-glycerol 3-phosphate(2-) + Dodecanoyl-ACP (n-C12:0ACP) -> acyl carrier protein + 1,2-didodecanoyl-sn-glycerol 3-phosphate | cytosol | 2.3.1.51 | HMPREF1151_RS04920 | -
DASYN120: CDP-diacylglycerol synthetase (n-C12:0) | CTP + proton + 1,2-didodecanoyl-sn-glycerol 3-phosphate -> CDP-1,2-didodecanoylglycerol + Diphosphate | cytosol | 2.7.7.41 | HMPREF1151_RS04765 | -
PSSA120: Phosphatidylserine syntase (n-C12:0) | CDP-1,2-didodecanoylglycerol + L-serine -> CMP + proton + phosphatidylserine (didodecanoyl, n-C12:0) | cytosol | 2.7.8.8 | HMPREF1151_RS03820 | -
PSD120: Phosphatidylserine decarboxylase (n-C12:0) | proton + phosphatidylserine (didodecanoyl, n-C12:0) -> Carbon dioxide + phosphatidylethanolamine (didodecanoyl, n-C12:0) | cytosol | 4.1.1.65 | HMPREF1151_RS03815 | -
G3PAT140: glycerol-3-phosphate acyltransferase (C14:0) | Glycerol 3-phosphate + Myristoyl-ACP (n-C14:0ACP) -> 1-tetradecanoyl-sn-glycerol 3-phosphate + acyl carrier protein | cytosol | 2.3.1.15 | HMPREF1151_RS02110 and HMPREF1151_RS04905 | -
AGPAT140: 1-tetradecanoyl-sn-glycerol 3-phosphate O-acyltransferase (n-C14:0) | 1-tetradecanoyl-sn-glycerol 3-phosphate + Myristoyl-ACP (n-C14:0ACP) -> acyl carrier protein + 1,2-ditetradecanoyl-sn-glycerol 3-phosphate | cytosol | 2.3.1.51 | HMPREF1151_RS04920 | -
G3PAT141: glycerol-3-phosphate acyltransferase (C14:1) | Glycerol 3-phosphate + cis-tetradec-7-enoyl-[acyl-carrier protein] (n-C14:1) -> 1-tetradec-7-enoyl-sn-glycerol 3-phosphate + acyl carrier protein | cytosol | 2.3.1.15 | HMPREF1151_RS04905 and HMPREF1151_RS02110 | -
AGPAT141: 1-tetradec-7-enoyl-sn-glycerol 3-phosphate O-acyltransferase (n-C14:1) | 1-tetradec-7-enoyl-sn-glycerol 3-phosphate + cis-tetradec-7-enoyl-[acyl-carrier protein] (n-C14:1) -> acyl carrier protein + 1,2-ditetradec-7-enoyl-sn-glycerol 3-phosphate | cytosol | 2.3.1.51 | HMPREF1151_RS04920 | -
DASYN141: CDP-diacylglycerol synthetase (n-C14:1) | CTP + proton + 1,2-ditetradec-7-enoyl-sn-glycerol 3-phosphate -> CDP-1,2-ditetradec-7-enoylglycerol + Diphosphate | cytosol | 2.7.7.41 | HMPREF1151_RS04765 | -
PSSA141: Phosphatidylserine syntase (n-C14:1) | CDP-1,2-ditetradec-7-enoylglycerol + L-serine -> CMP + proton + phosphatidylserine (ditetradec-7-enoyl, n-C14:1) | cytosol | 2.7.8.8 | HMPREF1151_RS03820 | -
PSD141: Phosphatidylserine decarboxylase (n-C14:1) | proton + phosphatidylserine (ditetradec-7-enoyl, n-C14:1) -> Carbon dioxide + phosphatidylethanolamine (ditetradec-7-enoyl, n-C14:1) | cytosol | 4.1.1.65 | HMPREF1151_RS03815 | -
G3PAT160: glycerol-3-phosphate acyltransferase (C16:0) | Glycerol 3-phosphate + Palmitoyl-ACP (n-C16:0ACP) -> 1-hexadecanoyl-sn-glycerol 3-phosphate + acyl carrier protein | cytosol | 2.3.1.15 | HMPREF1151_RS02110 and HMPREF1151_RS04905 | -
AGPAT160: 1-hexadecanoyl-sn-glycerol 3-phosphate O-acyltransferase (n-C16:0) | 1-hexadecanoyl-sn-glycerol 3-phosphate + Palmitoyl-ACP (n-C16:0ACP) -> acyl carrier protein + 1,2-dihexadecanoyl-sn-glycerol 3-phosphate | cytosol | 2.3.1.51 | HMPREF1151_RS04920 | -
G3PAT161: glycerol-3-phosphate acyltransferase (C16:1) | Glycerol 3-phosphate + cis-hexadec-9-enoyl-[acyl-carrier protein] (n-C16:1) -> 1-hexadec-9-enoyl-sn-glycerol 3-phosphate + acyl carrier protein | cytosol | 2.3.1.15 | HMPREF1151_RS04905 and HMPREF1151_RS02110 | -
AGPAT161: 1-hexadec-7-enoyl-sn-glycerol 3-phosphate O-acyltransferase (n-C16:1) | 1-hexadec-9-enoyl-sn-glycerol 3-phosphate + cis-hexadec-9-enoyl-[acyl-carrier protein] (n-C16:1) -> acyl carrier protein + 1,2-dihexadec-9-enoyl-sn-glycerol 3-phosphate | cytosol | 2.3.1.51 | HMPREF1151_RS04920 | -
DASYN161: CDP-diacylglycerol synthetase (n-C16:1) | CTP + proton + 1,2-dihexadec-9-enoyl-sn-glycerol 3-phosphate -> CDP-1,2-dihexadec-9-enoylglycerol + Diphosphate | cytosol | 2.7.7.41 | HMPREF1151_RS04765 | -
PSSA161: Phosphatidylserine syntase (n-C16:1) | CDP-1,2-dihexadec-9-enoylglycerol + L-serine -> CMP + proton + phosphatidylserine (dihexadec-9-enoyl, n-C16:1) | cytosol | 2.7.8.8 | HMPREF1151_RS03820 | -
PSD161: Phosphatidylserine decarboxylase (n-C16:1) | proton + phosphatidylserine (dihexadec-9-enoyl, n-C16:1) -> Carbon dioxide + phosphatidylethanolamine (dihexadec-9enoyl, n-C16:1) | cytosol | 4.1.1.65 | HMPREF1151_RS03815 | -
G3PAT180: glycerol-3-phosphate acyltransferase (C18:0) | Glycerol 3-phosphate + Octadecanoyl-ACP (n-C18:0ACP) -> 1-octadecanoyl-sn-glycerol 3-phosphate + acyl carrier protein | cytosol | 2.3.1.15 | HMPREF1151_RS04905 and HMPREF1151_RS02110 | -
AGPAT180: 1-octadecanoyl-sn-glycerol 3-phosphate O-acyltransferase (n-C18:0) | 1-octadecanoyl-sn-glycerol 3-phosphate + Octadecanoyl-ACP (n-C18:0ACP) -> acyl carrier protein + 1,2-dioctadecanoyl-sn-glycerol 3-phosphate | cytosol | 2.3.1.51 | HMPREF1151_RS04920 | -
G3PAT181: glycerol-3-phosphate acyltransferase (C18:1) | Glycerol 3-phosphate + cis-octadec-11-enoyl-[acyl-carrier protein] (n-C18:1) -> 1-octadec-11-enoyl-sn-glycerol 3-phosphate + acyl carrier protein | cytosol | 2.3.1.15 | HMPREF1151_RS04905 and HMPREF1151_RS02110 | -
AGPAT181: 1-octadec-7-enoyl-sn-glycerol 3-phosphate O-acyltransferase (n-C18:1) | 1-octadec-11-enoyl-sn-glycerol 3-phosphate + cis-octadec-11-enoyl-[acyl-carrier protein] (n-C18:1) -> acyl carrier protein + 1,2-dioctadec-11-enoyl-sn-glycerol 3-phosphate | cytosol | 2.3.1.51 | HMPREF1151_RS04920 | -
DASYN181: CDP-diacylglycerol synthetase (n-C18:1) | CTP + proton + 1,2-dioctadec-11-enoyl-sn-glycerol 3-phosphate -> CDP-1,2-dioctadec-11-enoylglycerol + Diphosphate | cytosol | 2.7.7.41 | HMPREF1151_RS04765 | -
PSSA181: Phosphatidylserine syntase (n-C18:1) | CDP-1,2-dioctadec-11-enoylglycerol + L-serine -> CMP + proton + phosphatidylserine (dioctadec-11-enoyl, n-C18:1) | cytosol | 2.7.8.8 | HMPREF1151_RS03820 | -
PSD181: Phosphatidylserine decarboxylase (n-C18:1) | proton + phosphatidylserine (dioctadec-11-enoyl, n-C18:1) -> Carbon dioxide + phosphatidylethanolamine (dioctadec-11-enoyl, n-C18:1) | cytosol | 4.1.1.65 | HMPREF1151_RS03815 | -
G3PD1: Glycerol-3-Phosphate Dehydrogenase (NAD) | Glycerol 3-phosphate + Nicotinamide adenine dinucleotide <-> Dihydroxyacetone phosphate + proton + Nicotinamide adenine dinucleotide - reduced | cytosol | 1.1.1.94 | HMPREF1151_RS04900 | -
G3PD2: glycerol-3-phosphate dehydrogenase (NADP) | Glycerol 3-phosphate + Nicotinamide adenine dinucleotide phosphate -> Dihydroxyacetone phosphate + proton + Nicotinamide adenine dinucleotide phosphate - reduced | cytosol | 1.1.1.94 | HMPREF1151_RS04900 | -

Genes: HMPREF1151_RS06870, HMPREF1151_RS02095, HMPREF1151_RS04920, HMPREF1151_RS04055, HMPREF1151_RS04765, HMPREF1151_RS02110, HMPREF1151_RS04905, HMPREF1151_RS04900, HMPREF1151_RS03815, HMPREF1151_RS03820